De Novo Triacylglycerol Biosynthesis TG(15:0/18:4(6Z,9Z,12Z,15Z)/18:4(6Z,9Z,12Z,15Z)) (SMP0095932, PW096955)

Organism: Drosophila melanogaster
Category: Metabolic

Summary:
A triglyceride (TG, triacylglycerol, TAG, or triacylglyceride) is an ester derived from glycerol and three fatty acids. Triglycerides are the main constituents of body fat in humans and other animals, as well as vegetable fat (Wikipedia). De novo biosynthesis of triglycerides is also known as the phosphatidic acid pathway. All membrane-localized enzymes are coloured dark green in the image. First, dihydroxyacetone phosphate (or glycerone phosphate) from glycolysis is used by the cytoplasmic enzyme glycerol-3-phosphate dehydrogenase [NAD(+)] to synthesize sn-glycerol 3-phosphate. Second, the mitochondrial outer membrane enzyme glycerol-3-phosphate acyltransferase esterifies an acyl-group to the sn-1 position of sn-glycerol 3-phosphate to form 1-acyl-sn-glycerol 3-phosphate (lysophosphatidic acid or LPA). The next three steps are localized to the endoplasmic reticulum membrane. The enzyme 1-acyl-sn-glycerol-3-phosphate acyltransferase converts LPA into phosphatidic acid (1,2-diacyl-sn-glycerol 3-phosphate) by esterifying an acyl-group to the sn-2 position of the glycerol backbone. Next, phosphatidate phosphatase catalyzes the conversion of phosphatidic acid into diacylglycerol. Last, the enzyme diacylglycerol O-acyltransferase synthesizes triacylglycerol from diacylglycerol and a fatty acyl-CoA.

Reactions:
1. NADH + Dihydroxyacetone phosphate + Hydrogen Ion => NAD + Glycerol 3-phosphate; enzyme: Glycerol-3-phosphate dehydrogenase [NAD(+)], cytoplasmic (Gpdh)
2. Pentadecanoyl-CoA + Glycerol 3-phosphate => Coenzyme A + LPA(15:0/0:0); enzyme: BcDNA.GH07066 (mino)
3. Transport: LPA(15:0/0:0) [Mitochondrial Outer Membrane] => LPA(15:0/0:0) [Endoplasmic Reticulum Membrane]
4. LPA(15:0/0:0) + Stearidonoyl-CoA => Coenzyme A + PA(15:0/18:4(6Z,9Z,12Z,15Z)); enzyme: 1-acyl-sn-glycerol-3-phosphate acyltransferase (Agpat1)
5. Water + PA(15:0/18:4(6Z,9Z,12Z,15Z)) => DG(15:0/18:4(6Z,9Z,12Z,15Z)/0:0) + Phosphate; enzyme: Phosphatidate phosphatase (wun)
6. DG(15:0/18:4(6Z,9Z,12Z,15Z)/0:0) + Stearidonoyl-CoA => Coenzyme A + TG(15:0/18:4(6Z,9Z,12Z,15Z)/18:4(6Z,9Z,12Z,15Z)); enzyme: O-acyltransferase (CG8112)

Linked pathways:
Glycolysis via Dihydroxyacetone phosphate

Proteins:
Putative phosphatidate phosphatase (wun, Q9V576); BcDNA.GH07066 (mino, Q9Y137); O-acyltransferase (CG8112, Q8MYW9); 1-acyl-sn-glycerol-3-phosphate acyltransferase (Agpat1, Q9VYJ4); Glycerol-3-phosphate dehydrogenase [NAD(+)], cytoplasmic (Gpdh, Q9VML0)

Metabolites:
Coenzyme A; DG(15:0/18:4(6Z,9Z,12Z,15Z)/0:0); Dihydroxyacetone phosphate; Glycerol 3-phosphate; Hydrogen Ion; LPA(15:0/0:0); NAD; NADH; PA(15:0/18:4(6Z,9Z,12Z,15Z)); Pentadecanoyl-CoA; Phosphate; Stearidonoyl-CoA; TG(15:0/18:4(6Z,9Z,12Z,15Z)/18:4(6Z,9Z,12Z,15Z)); Water